One subsystem of P. dorei H1 (complicatedZ/CGP), a genome-scale metabolic model of an organism or community that the file does not name: 18 reactions and 18 genes.
The model file names no subsystems; reactions are grouped by the subsystem or pathway that their identifiers have in BiGG, VMH, KEGG or MetaCyc, so a group may be only a fragment of its pathway.

1. carbamoyl-phosphate:N2-succinyl-L-ornithine carbamoyltransferase, EC 2.1.3.11
   H+ + Carbamoylphosphate + N2-Succinyl-L-ornithine => Phosphate + N-Succinyl-L-citrulline  (cytosol)
   Genes: DHBNJBAL_03575

2. Proline dehydrogenase, EC 1.5.99.8
   FAD + L-Proline <=> FADH2 + 1-Pyrroline-5-carboxylate  (cytosol)
   Genes: DHBNJBAL_02171

3. L-Proline:NADP+ 5-oxidoreductase, EC 1.5.1.2
   NADP + L-Proline <=> NADPH + 2 H+ + 1-Pyrroline-5-carboxylate  (cytosol)
   Genes: DHBNJBAL_03609

4. L-Proline:NAD+ 5-oxidoreductase, EC 1.5.1.2
   NAD + L-Proline <=> NADH + 2 H+ + 1-Pyrroline-5-carboxylate  (cytosol)
   Genes: DHBNJBAL_03609

5. 4-Guanidinobutanamide amidohydrolase, EC 3.5.1.4
   H2O + 4-Guanidinobutanamide => NH3 + 4-Guanidinobutanoate  (cytosol)
   Genes: DHBNJBAL_00461 or DHBNJBAL_01821

6. L-arginine carboxy-lyase (agmatine-forming), EC 4.1.1.19
   L-Arginine + H+ => CO2 + Agmatine  (cytosol)
   Genes: DHBNJBAL_04368

7. Agmatine iminohydrolase, EC 3.5.3.12
   H2O + Agmatine => NH3 + N-Carbamoylputrescine  (cytosol)
   Genes: DHBNJBAL_01822

8. N-Carbamoylputrescine amidohydrolase, EC 3.5.1.53
   H2O + 2 H+ + N-Carbamoylputrescine => CO2 + NH3 + Putrescine  (cytosol)
   Genes: DHBNJBAL_01821

9. carboxyspermidine:NADP+ oxidoreductase, EC 1.5.1.-, 1.5.1.43
   NADPH + H+ + Putrescine + L-Aspartate4-semialdehyde <=> H2O + NADP + (2S)-2-amino-5-[(3-aminopropyl)amino]pentanoate  (cytosol)
   Genes: DHBNJBAL_00816

10. carboxyspermidine carboxy-lyase (spermidine-forming), EC 4.1.1.-, 4.1.1.96
   H+ + (2S)-2-amino-5-[(3-aminopropyl)amino]pentanoate => CO2 + Spermidine  (cytosol)
   Genes: DHBNJBAL_02093

11. L-Arginine amidinohydrolase, EC 3.5.3.1
   H2O + L-Arginine => Ornithine + Urea  (cytosol)
   Genes: DHBNJBAL_01872

12. L-Ornithine:2-oxo-acid aminotransferase, EC 2.6.1.13
   2-Oxoglutarate + Ornithine <=> L-Glutamate + L-Glutamate5-semialdehyde  (cytosol)
   Genes: DHBNJBAL_00406

13. ATP:L-glutamate 5-phosphotransferase, EC 2.7.2.11
   ATP + L-Glutamate => ADP + L-Glutamyl 5-phosphate  (cytosol)
   Genes: DHBNJBAL_03577

14. L-glutamate-5-semialdehyde:NADP+ 5-oxidoreductase (phosphorylating), EC 1.2.1.41
   NADPH + H+ + L-Glutamyl 5-phosphate => NADP + Phosphate + L-Glutamate5-semialdehyde  (cytosol)
   Genes: DHBNJBAL_03576

15. L-Glutamate 5-semialdehyde:NAD+ oxidoreductase, EC 1.2.1.88, 1.5.1.12
   H2O + NAD + L-Glutamate5-semialdehyde => NADH + L-Glutamate + 2 H+  (cytosol)
   Genes: DHBNJBAL_02171

16. Acetyl-CoA:L-glutamate N-acetyltransferase, EC 2.3.1.1
   Acetyl-CoA + L-Glutamate => CoA + H+ + N-Acetyl-L-glutamate  (cytosol)
   Genes: DHBNJBAL_01294 or DHBNJBAL_04137 or DHBNJBAL_04523 or DHBNJBAL_00941

17. L-glutamate 5-semialdehyde dehydratase (spontaneous)
   L-Glutamate5-semialdehyde => H2O + H+ + 1-Pyrroline-5-carboxylate  (cytosol)

18. N-acetyl-L-glutamate-5-semialdehyde:NADP+ 5-oxidoreductase (phosphrylating), EC 1.2.1.38
   NADPH + H+ + n-acetylglutamyl-phosphate => NADP + Phosphate + 2-Acetamido-5-oxopentanoate  (cytosol)
   Genes: DHBNJBAL_03611

Subsystem: Arginine and proline metabolism